Clostridium difficile 630 (csbl/Jenior_CdifficileGENRE_2021): Reactions with no subsystem
Organism: Clostridioides difficile 630
41 reactions and 14 genes.

reaction | equation | compartment | EC | gene rule | PMID
rxn10060_c: NAD kinase (dTTP) | NADP + H+ + dTDP -> NAD + TTP | cytosol | 2.7.1.23 | 272563.8.peg.1101 | -
dna_rxn: DNA replication | H2O + 2 ATP + 0.5 dATP + 0.308 dGTP + 0.176 dCTP + 0.454 TTP -> 2 ADP + 2 Phosphate + PPi + DNA replication | cytosol | - | - | -
biomass: Biomass Reaction | 0.2 Cell Wall polymer + 0.2 Cofactor Pool + 20 H2O + 20 ATP + 0.05 Lipid + 0.4 Protein biosynthesis + 0.05 DNA replication + 0.15 RNA transcription -> 20 ADP + 20 Phosphate + Biomass | cytosol | - | - | -
rxn04043_c: ADP:D-fructose-6-phosphate 1-phosphotransferase | ADP + D-fructose-6-phosphate <-> AMP + 2 H+ + D-fructose-1,6-bisphosphate | cytosol | 2.7.1.146 | 272563.8.peg.320 | -
rxn08309_c: CDP-diacylglycerol synthetase (n-C16:0) | CTP + 1,2-dihexadecanoyl-sn-glycerol 3-phosphate <-> PPi + H+ + CDP-1,2-dihexadecanoylglycerol | cytosol | 2.7.7.41 | 272563.8.peg.2247 | -
rxn09111_c: Phosphatidylglycerol synthase (n-C16:0) | Glycerol-3-phosphate + CDP-1,2-dihexadecanoylglycerol <-> CMP + Phosphatidylglycerophosphate dihexadecanoyl | cytosol | 2.7.8.5 | 272563.8.peg.1394 | -
lipid_rxn: Lipid composition | 0.005 Phosphatidylglycerol dioctadecanoyl + 0.005 Phosphatidylglycerophosphate ditetradecanoyl + 0.005 Phosphatidylglycerophosphate dihexadecanoyl + 0.005 Diglucosyl-1,2 dipalmitoylglycerol + 0.005 Diglucosyl-1,2 dimyristoylglycerol + 0.005 Monoglucosyl-1,2 dipalmitoylglycerol + 0.005 Monoglucosyl-1,2 dimyristoylglycerol -> Lipid | cytosol | - | - | -
rxn00950_c: Cystathionine L-homocysteine-lyase (deaminating) | H2O + Cystathionine -> NH3 + Pyruvate + Homocysteine | cytosol | 4.4.1.8 | 272563.8.peg.2821 or 272563.8.peg.2860 | -
rxn08307_c: CDP-diacylglycerol synthetase (n-C14:0) | CTP + 1,2-ditetradecanoyl-sn-glycerol 3-phosphate <-> PPi + H+ + CDP-1,2-ditetradecanoylglycerol | cytosol | 2.7.7.41 | 272563.8.peg.2247 | -
rxn09109_c: Phosphatidylglycerol synthase (n-C14:0) | Glycerol-3-phosphate + CDP-1,2-ditetradecanoylglycerol <-> CMP + Phosphatidylglycerophosphate ditetradecanoyl | cytosol | 2.7.8.5 | 272563.8.peg.1394 | -
rxn11676_c: Glycine reductase | Phosphate + Glycine + H+ + trdrd <-> H2O + NH3 + Acetylphosphate + trdox | cytosol | 1.21.4.2 | 272563.8.peg.2469 | -
rxn07124_c: p-Hydroxyphenylacetate decarboxylase | 2 H2O + p-hydroxyphenylpyruvate <-> CO2 + 4 H+ + 4-Hydroxymandelate | cytosol | - | 272563.8.peg.172 | -
rxn13713_c: 4-hydroxybutyrate CoA transferase | Butyryl-CoA + 4-Hydroxybutanoate <-> Butyrate + 4-Hydroxybutyryl-CoA | cytosol | - | 272563.8.peg.2456 | -
teichoicacid_rxn: Teichoic acid biosynthesis | CDPglycerol + N-Acetyl-beta-D-mannosaminyl-1,4-N-acetyl-D- glucosaminyldiphosphoundecaprenol -> CMP + Teichoic acid | cytosol | - | 272563.8.peg.262 | -
cellwall_rxn: Cell wall biosynthesis | 0.05 Teichoic acid + 1.5 generic peptidoglycan (mass) -> Cell Wall polymer | cytosol | - | - | -
peptidoglycan_rxn: Peptidoglycan synthesis | H2O + 4 ATP + Undecaprenyl-diphospho-N-acetylmuramoyl-(N-acetylglucosamine)-L-alanyl-gamma-D-glutamyl-L-lysyl-D-alanyl-D-alanine + Undecaprenyl-diphospho-N-acetylmuramoyl--N-acetylglucosamine-L-ala-D-glu-meso-2-6-diaminopimeloyl-D-ala-D-ala -> 4 ADP + 4 Phosphate + 0.5 D-Alanine + Bactoprenyl diphosphate + generic peptidoglycan (mass) | cytosol | - | 272563.8.peg.2775 | -
cofactor_rxn: Cofactor Pool | 0.005 ATP + 0.005 NAD + 0.005 NADH + 0.005 NADPH + 0.005 NADP + 0.005 ADP + 0.5 Phosphate + 0.0005 CoA + 0.005 PPi + 0.0005 FAD + 0.005 Acetyl-CoA + 0.005 Mn2+ + 0.005 GDP + 0.005 GTP + 0.005 Ca2+ + 0.005 Cl- + 0.005 BIOT + 0.005 Nicotinamide + 0.005 Co2+ + 0.005 K+ + 0.005 Riboflavin + 0.005 Mg + 0.005 Pyridoxol + 0.005 Thiamin + 0.005 Folate + 0.005 ABEE + 0.005 PAN + 0.005 Na+ + 0.005 Fe2+ -> Cofactor Pool | cytosol | - | - | -
rxn09145_c: Phospholipase A2 (phosphatidate, n-C14:0) (periplasm) | H2O + 1,2-ditetradecanoyl-sn-glycerol 3-phosphate <-> 2 H+ + Myristic acid + 1-tetradecanoyl-sn-glycerol 3-phosphate | cytosol | 3.1.1.4 | - | -
rxn08797_c: Lysophospholipase L1 (2-acylglycerophosphotidate, n-C14:0) (periplasm) | H2O + 1-tetradecanoyl-sn-glycerol 3-phosphate <-> H+ + Glycerol-3-phosphate + Myristic acid | cytosol | 3.1.1.5 | - | -
rxn08669_c: Glycerophosphodiester phosphodiesterase (Glycerophosphoglycerol) | H2O + Glycerophosphoglycerol <-> H+ + Glycerol-3-phosphate + Glycerol | cytosol | 3.1.4.46 | 272563.8.peg.1473 or 272563.8.peg.1743 | -
rxn08799_c: Lysophospholipase L1 (2-acylglycerophosphotidate, n-C16:0) (periplasm) | H2O + 1-hexadecanoyl-sn-glycerol 3-phosphate <-> 2 H+ + Glycerol-3-phosphate + Palmitate | cytosol | 3.1.1.5 | - | -
rxn09147_c: Phospholipase A2 (phosphatidate, n-C16:0) (periplasm) | H2O + 1,2-dihexadecanoyl-sn-glycerol 3-phosphate <-> H+ + Palmitate + 1-hexadecanoyl-sn-glycerol 3-phosphate | cytosol | 3.1.1.4 | - | -
rxn05744_c: b-ketoacyl synthetase (n-C14:0) | 12 NADPH + Acetyl-CoA + 17 H+ + 6 Malonyl-CoA <-> 5 H2O + 12 NADP + 7 CoA + 6 CO2 + Myristic acid | cytosol | - | - | -
rxn13139_c: Nucleoside triphosphatase | 3 Phosphate + 3 H+ + Guanosine -> 3 H2O + GTP | cytosol | - | - | -
rxn01359_c: (S)-dihydroorotate:NADP+ oxidoreductase | NADP + S-Dihydroorotate <-> NADPH + H+ + Orotate | cytosol | 1.3.1.15 | - | -
rxn05227_c: Aspartate oxidase | FAD + L-Aspartate <-> FADH2 + Iminoaspartate | cytosol | - | - | -
rxn05293_c: 2C-methyl-D-erythritol 2,4 cyclodiphosphate dehydratase | NADH + H+ + 2-C-methyl-D-erythritol2-4-cyclodiphosphate -> H2O + NAD + 1-Hydroxy-2-methyl-2-butenyl 4-diphosphate | cytosol | - | - | -
rxn09341_c: UDP-N-acetyl-D-glucosamine pyrophosphohydrolase (periplasm) | H2O + UDP-N-acetylglucosamine <-> 2 H+ + UMP + N-Acetyl-D-glucosamine1-phosphate | cytosol | 3.6.1.45 | - | -
rxn13140_c: Nucleoside triphosphatase | 3 H2O + dGTP <-> 3 Phosphate + 3 H+ + Deoxyguanosine | cytosol | - | - | -
rxn09065_c: Phosphatidate phosphatase (n-C16:0) | H2O + 1,2-dihexadecanoyl-sn-glycerol 3-phosphate <-> Phosphate + H+ + 1,2-Diacyl-sn-glycerol dihexadecanoyl | cytosol | 3.1.3.4 | - | -
rxn10280_c: palmitoyl-UDP-glucosyltransferase (monoglucosyl) | UDP-glucose + 1,2-Diacyl-sn-glycerol dihexadecanoyl <-> UDP + Monoglucosyl-1,2 dipalmitoylglycerol | cytosol | - | 272563.8.peg.2852 | -
rxn10271_c: palmitoyl-UDP-glucosyltransferase (diglucosyl) | UDP-glucose + Monoglucosyl-1,2 dipalmitoylglycerol <-> UDP + Diglucosyl-1,2 dipalmitoylglycerol | cytosol | - | 272563.8.peg.2852 | -
rxn05291_c: b-ketoacyl synthetase (palmitate, n-C16:0) | 14 NADPH + Acetyl-CoA + 20 H+ + 7 Malonyl-CoA -> 6 H2O + 14 NADP + 8 CoA + 7 CO2 + Palmitate | cytosol | - | - | -
rxn09063_c: Phosphatidate phosphatase (n-C14:0) | H2O + 1,2-ditetradecanoyl-sn-glycerol 3-phosphate <-> Phosphate + H+ + 1,2-Diacyl-sn-glycerol ditetradecanoyl | cytosol | 3.1.3.4 | - | -
rxn10281_c: myristoyl-UDP-glucosyltransferase (monoglucosyl) | UDP-glucose + 1,2-Diacyl-sn-glycerol ditetradecanoyl <-> UDP + Monoglucosyl-1,2 dimyristoylglycerol | cytosol | - | 272563.8.peg.2852 | -
rxn10272_c: myristoyl-UDP-glucosyltransferase (diglucosyl) | UDP-glucose + Monoglucosyl-1,2 dimyristoylglycerol <-> UDP + Diglucosyl-1,2 dimyristoylglycerol | cytosol | - | 272563.8.peg.2852 | -
rxn09163_c: Phospholipase A2 (phosphatidylglycerol, n-C18:0) (periplasm) | H2O + Phosphatidylglycerol dioctadecanoyl <-> H+ + ocdca + 1-Acyl-sn-glycero-3-phosphoglycerol octadecanoyl | cytosol | 3.1.1.4 | - | -
rxn08815_c: Lysophospholipase L1 (2-acylglycerophosphoglycerol, n-C18:0) (periplasm) | H2O + 1-Acyl-sn-glycero-3-phosphoglycerol octadecanoyl <-> H+ + ocdca + Glycerophosphoglycerol | cytosol | 3.1.1.5 | - | -
protein_rxn: Protein biosynthesis | H2O + 20 ATP + 0.457 L-Lysyl-tRNA + 0.264 L-Alanyl-tRNA + 0.455 L-Leucyl-tRNA + 0.16 L-Arginyl-tRNA + 0.12 Gln-tRNA(Gln) + 0.314 Glycyl-tRNA(Gly) + 0.135 L-Methionyl-tRNA + 0.331 L-Seryl-tRNA(Ser) + 0.328 L-Valyl-tRNA(Val) + 0.137 L-Prolyl-tRNA(Pro) + 0.208 L-Tyrosyl-tRNA(Tyr) + 0.286 L-Aspartyl-tRNA(Asp) + 0.068 L-Histidyl-tRNA(His) + 0.248 L-Threonyl-tRNA(Thr) + 0.062 L-Cysteinyl-tRNA(Cys) + 0.498 L-Isoleucyl-tRNA(Ile) + 0.322 Asn-tRNA(Asn) + 0.219 L-Phenylalanyl-tRNA(Phe) + 0.032 L-Tryptophanyl-tRNA(Trp) + 0.367 Glu-tRNA(Gln) -> 20 ADP + 20 Phosphate + Protein biosynthesis | cytosol | - | - | -
rxn12188_c: 2-deoxyglucose-6-phosphatase | H2O + D-fructose-1-phosphate <-> Phosphate + D-Fructose | cytosol | 3.1.3.-, 3.1.3.68 | - | -
rna_rxn: RNA transcription | H2O + 1.389 ATP + 0.141 GTP + 0.237 CTP + 0.5 UTP -> 2 ADP + 2 Phosphate + PPi + RNA transcription | cytosol | - | - | -